Lactobacillus gallinarum strain An115 (Tjmoutinho/Lactobacillus): genome-scale metabolic model of Lactobacillus gallinarum
File 52242.7.xml in the GitHub repository Tjmoutinho/Lactobacillus.

The model has 956 reactions, 1031 metabolites and 441 genes. Metabolites by compartment: cytosol 940, extracellular 91.
The model file names no subsystems; reactions are grouped by the subsystem or pathway that their identifiers have in BiGG, VMH, KEGG or MetaCyc, so a group may be only a fragment of its pathway.

Subsystems (reactions, genes):
- Reactions with no subsystem: 272, 194
- Transport: 94, 63
- Exchange and demand reactions: 92, 0
- Purine metabolism: 44, 30
- Pyrimidine metabolism: 41, 34
- Porphyrin and chlorophyll metabolism: 24, 1
- Fatty acid biosynthesis: 18, 4
- Glycolysis / Gluconeogenesis: 17, 21
- Glycine, serine and threonine metabolism: 15, 13
- Pentose phosphate pathway: 14, 14
- Galactose metabolism: 12, 17
- Arginine and proline metabolism: 12, 9
- Amino sugar and nucleotide sugar metabolism: 12, 10
- Starch and sucrose metabolism: 11, 11
- Pantothenate and CoA biosynthesis: 10, 5
- Glycerophospholipid metabolism: 9, 9
- Pyruvate metabolism: 9, 9
- Nicotinate and nicotinamide metabolism: 9, 7
- Terpenoid backbone biosynthesis: 9, 8
- Riboflavin metabolism: 8, 5
- One carbon pool by folate: 8, 6
- Peptidoglycan biosynthesis: 7, 4
- Alanine, aspartate and glutamate metabolism: 7, 6
- Lysine biosynthesis: 7, 4
- Fructose and mannose metabolism: 7, 7
- Naphthalene degradation: 7, 2
- Ubiquinone and other terpenoid-quinone biosynthesis: 7, 1
- Propanoate metabolism: 6, 10
- Cysteine and methionine metabolism: 6, 7
- Vitamin B6 metabolism: 6, 4
- Fatty acid elongation: 6, 1
- Anthocyanin biosynthesis: 6, 1
- Pentose and glucuronate interconversions: 6, 9
- Thiamine metabolism: 6, 5
- Streptomycin biosynthesis: 5, 6
- Tryptophan metabolism: 5, 2
- Glyoxylate and dicarboxylate metabolism: 5, 4
- Sphingolipid metabolism: 4, 3
- Primary bile acid biosynthesis: 4, 1
- Atrazine degradation: 4, 3
- Retinol metabolism: 4, 2
- Valine, leucine and isoleucine degradation: 4, 3
- Tyrosine metabolism: 4, 3
- Geraniol degradation: 3, 1
- Histidine metabolism: 3, 3
- Chloroalkane and chloroalkene degradation: 3, 2
- Drug metabolism - cytochrome P450: 3, 1
- Glutathione metabolism: 3, 3
- D-Glutamine and D-glutamate metabolism: 3, 3
- Limonene and pinene degradation: 2, 1
- Methane metabolism: 2, 4
- Ascorbate and aldarate metabolism: 2, 2
- Taurine and hypotaurine metabolism: 2, 5
- Phenylalanine metabolism: 2, 2
- Fatty Acid Degradation: 2, 2
- Steroid biosynthesis: 2, 1
- Carbon fixation in photosynthetic organisms: 2, 2
- Ether lipid metabolism: 2, 1
- Polycyclic aromatic hydrocarbon degradation: 2, 1
- Lysine degradation: 2, 1
- D-Alanine metabolism: 2, 2
- Carotenoid biosynthesis: 2, 2
- Glycerolipid metabolism: 2, 2
- Glycosphingolipid biosynthesis - ganglio series: 2, 2
- Benzoate degradation: 2, 2
- Folate biosynthesis: 2, 1
- superpathway of chorismate metabolism: 2, 0
- S-adenosyl-L-methionine cycle I: 1, 1
- (aminomethyl)phosphonate degradation: 1, 1
- beta-Alanine metabolism: 1, 1
- Phosphonate and phosphinate metabolism: 1, 1
- pyruvate fermentation to opines: 1, 2
- L-proline biosynthesis II (from arginine): 1, 2
- poly(ribitol phosphate) wall teichoic acid biosynthesis I (B. subtilis): 1, 1
- fructan biosynthesis: 1, 1
- glycerol degradation I: 1, 1
- citrate lyase activation: 1, 1
- Clavulanic acid biosynthesis: 1, 1
- Synthesis and degradation of ketone bodies: 1, 1
- succinoglycan biosynthesis: 1, 1
- Flavone and flavonol biosynthesis: 1, 1
- Butanoate metabolism: 1, 1
- rubber biosynthesis: 1, 1
- Nitrogen metabolism: 1, 1
- sophoraflavanone G biosynthesis: 1, 1
- heterolactic fermentation: 1, 1
- ATP biosynthesis: 1, 5
- Citrate cycle (TCA cycle): 1, 1
- Lipopolysaccharide biosynthesis: 1, 1
- superpathway of methylglyoxal degradation: 1, 1
- aerobic respiration I (cytochrome c): 1, 1
- dibenzothiophene desulfurization: 1, 1
- lactose degradation II: 1, 1
- Cyanoamino acid metabolism: 1, 1
- Metabolism of xenobiotics by cytochrome P450: 1, 1
- vicianin bioactivation: 1, 1
- L-lysine biosynthesis V: 1, 1
- Drug metabolism - other enzymes: 1, 1
- C5-Branched dibasic acid metabolism: 1, 1
- sedoheptulose bisphosphate bypass: 1, 3
- pentose phosphate pathway (oxidative branch) I: 1, 1
- 2'-deoxymugineic acid phytosiderophore biosynthesis: 1, 1
- superpathway of pentose and pentitol degradation: 1, 2
- enterobacterial common antigen biosynthesis: 1, 0
- L-isoleucine degradation I: 1, 0
- L-leucine degradation I: 1, 0

Biomass reaction GramPositiveBiomass auto biomass: 41.2914 ATP + 0.00793966 NAD + 0.00793966 NADP + 0.00793966 CoA + 0.00793966 FAD + 0.00793966 Pyridoxal phosphate + 0.00793966 S-Adenosyl-L-methionine + 0.261005 L-Glutamate + 0.00793966 Heme + 0.00793966 Mn2+ + 0.409331 Glycine + 0.00793966 Zn2+ + 0.267561 L-Alanine + 0.0424026 GTP + 0.323695 L-Lysine + 0.148326 L-Aspartate + 0.00793966 GSH + 0.00793966 Sulfate + 0.193398 L-Arginine + 0.0261242 CTP + 0.261005 L-Glutamine + 0.216753 L-Serine + 0.00793966 TPP + 0.00793966 Cu2+ + 0.113498 L-Methionine + 0.0282247 UTP + 0.00793966 Ca2+ + 0.0544956 L-Tryptophan + 0.176189 L-Phenylalanine + 41.257 H+ + 0.11104 L-Tyrosine + 0.056954 L-Cysteine + 0.00793966 Tetrahydrofolate + 0.00793966 Cl- + 0.34746 L-Leucine + 0.0170697 dATP + 0.00793966 Putrescine + 0.0819482 L-Histidine + 0.161028 L-Proline + 0.148326 L-Asparagine + 0.00793966 Co2+ + 0.307716 L-Valine + 0.186842 L-Threonine + 0.00793966 Calomide + 0.00793966 10-Formyltetrahydrofolate + 0.00793966 K+ + 0.00793966 Riboflavin + 0.00980747 dGTP + 0.00793966 Mg + 0.00793966 Spermidine + 0.270429 L-Isoleucine + 0.00793966 5-Methyltetrahydrofolate + 0.00980747 dCTP + 0.0170697 TTP + 0.00793966 Siroheme + 0.00180606 Bactoprenyl diphosphate + 0.00793966 Fe2+ + 0.00793966 fe3 + 0.00180606 tcam + 0.00793966 ACP + 0.00793966 2-Demethylmenaquinone 8 + 0.00793966 Menaquinone 8 + 0.00858713 phosphatidylethanolamine dioctadecanoyl + 0.00858713 Phosphatidylglycerol dioctadecanoyl + 0.00793966 Ubiquinone-8 + 0.00180606 Peptidoglycan polymer (n subunits) + 0.00180606 glycerol teichoic acid (n=45), linked, unsubstituted + 0.00180606 glycerol teichoic acid (n=45), linked, D-ala substituted + 0.00180606 glycerol teichoic acid (n=45), linked, glucose substituted + 0.00858713 Diisoheptadecanoylphosphatidylethanolamine + 0.00858713 Dianteisoheptadecanoylphosphatidylethanolamine + 0.00858713 Diisoheptadecanoylphosphatidylglycerol + 0.00858713 Dianteisoheptadecanoylphosphatidylglycerol + 0.00180606 Stearoyllipoteichoic acid (n=24), linked, unsubstituted + 0.00180606 Isoheptadecanoyllipoteichoic acid (n=24), linked, unsubstituted + 0.00180606 Anteisoheptadecanoyllipoteichoic acid (n=24), linked, unsubstituted + 0.00180606 Stearoyllipoteichoic acid (n=24), linked, glucose substituted + 0.00180606 Isoheptadecanoyllipoteichoic acid (n=24), linked, glucose substituted + 0.00180606 Anteisoheptadecanoyllipoteichoic acid (n=24), linked, glucose substituted + 0.00180606 Stearoyllipoteichoic acid (n=24), linked, N-acetyl-D-glucosamine + 0.00180606 Isoheptadecanoyllipoteichoic acid (n=24), linked, N-acetyl-D-glucosamine + 0.00180606 Anteisoheptadecanoyllipoteichoic acid (n=24), linked, N-acetyl-D-glucosamine + 0.00180606 Stearoyllipoteichoic acid (n=24), linked, D-alanine substituted + 0.00180606 Isoheptadecanoyllipoteichoic acid (n=24), linked, D-alanine substituted + 0.00180606 Anteisoheptadecanoyllipoteichoic acid (n=24), linked, D-alanine substituted + 0.00858713 Stearoylcardiolipin (B. subtilis) + 0.00858713 Isoheptadecanoylcardiolipin (B. subtilis) + 0.00858713 Anteisoheptadecanoylcardiolipin (B. subtilis) + Protein biosynthesis + DNA replication + RNA transcription => 45.354 H2O + 41.257 ADP + 41.2491 Phosphate + 0.184901 PPi + 0.00793966 Dimethylbenzimidazole + 0.00793966 Cobinamide + Biomass + 0.00793966 apo-ACP + 0.00722423 Peptidoglycan polymer (n-1 subunits)